A KEGG organism pathway
Organism: Lysobacter sp. CW239 (Prokaryotes > Bacteria > other Gammaproteobacteria > Lysobacter)
Derived from the reference map by orthology, which does not show that the pathway is active here.
Only part of this genome's gene assignments is listed here.

Reactions
* Nitrite => Nitric oxide. Nitric oxide + H2O + Ferricytochrome c <=> Nitrite + Ferrocytochrome c + H+ (R00783, EC 1.7.2.1). Catalysed by nitrite reductase (NO-forming): nirK (H2514_05820), nirK (H2514_11585).
* Nitrite => Nitric oxide. Nitric oxide + H2O + Oxidized azurin <=> Nitrite + Reduced azurin + H+ (R00785, EC 1.7.2.1). Catalysed by nitrite reductase (NO-forming): nirK.
* Nitrate => Nitrite. Nitrite + Acceptor + H2O <=> Nitrate + Reduced acceptor (R00798, EC 1.7.99.-). Catalysed by nitrate reductase / nitrite oxidoreductase, beta subunit: narH (H2514_04935); nitrate reductase gamma subunit: narI (H2514_04945).
* Nitrate => Nitrite. Nitrate + Hydroquinone <=> Nitrite + Quinone + H2O (R09497, EC 1.7.5.1). Catalysed by nitrate reductase / nitrite oxidoreductase, beta subunit: narH; nitrate reductase gamma subunit: narI.

The pathway described above: Nitrogen cycle - Lysobacter sp. CW239
KEGG pathway lyw01310
Class: Pathway map

This map is essentially the same as map00910 Nitrogen metabolism, but an emphasis here is how chemical compounds are transformed as a biogeochemical cycle and how different microorganisms are involved in specific transformation processes represented by KEGG module M numbers. They include: nitrogen fixation of converting atmospheric nitrogen to ammonia by diazotrophs, such as Rhizobium and Klebsiella, nitrification or oxidation of ammonia to nitrite and nitrate by denitrifying bacteria, such as Nitrosospira, denitrification or reduction of nitrate ultimately to molecular nitrogen by denitrifying bacteria, such as Pseudomonas, dissimilatory nitrate reduction from nitrate to ammonia by many bacteria including Enterobacteria, and annamox or anaerobic ammonium oxidation for conversion of nitrite and ammonium ion directly to molecular nitrogen by certain Planctomycetota. In the nitrogen cycle, eukaryotes are involved only in the energy-consuming assimilatory nitrate reduction. More details of organism groups responsible for each transformation step can be viewed from Taxonomy mapping.
